Biosynthesis of ansamycins in Beutenbergia cavernae (strain ATCC BAA-8 / DSM 12333 / NBRC 16432)
Subsystem of Path2Models BMID000000141487, a genome-scale metabolic model of Beutenbergia cavernae (strain ATCC BAA-8 / DSM 12333 / NBRC 16432). It holds 1 reaction and 1 gene.
The model assigns no subsystems; reactions are grouped by the KEGG pathway of their KEGG reaction, so a group may be only a fragment of its pathway. Arrows are two-way because the pipeline did not curate directions.

1. sedoheptulose-7-phosphate:D-glyceraldehyde-3-phosphate glycolaldehydetransferase (MNXR60191_i), EC 2.2.1.-, 2.2.1.1
   sedoheptulose 7-phosphate(2-) + 1-deoxy-1-imino-D-erythrose 4-phosphate <-> 3-amino-3-deoxy-D-fructose 6-phosphate + D-ribose 5-phosphate  (intracellular)
   Genes: Bcav_2161